Path2Models BMID000000140858: Propanoate metabolism
Organism: Schizosaccharomyces pombe (strain 972 / ATCC 24843)
11 reactions and 9 genes.
The model assigns no subsystems; reactions are grouped by the KEGG pathway of their KEGG reaction, so a group may be only a fragment of its pathway. Arrows are two-way because the pipeline did not curate directions.

- CoA + acetoacetyl-CoA(4-) ⇌ 2 acetyl-CoA(4-) in the intracellular. Acetyl-CoA:acetyl-CoA C-acetyltransferase (EC 2.3.1.16, 2.3.1.9), encoded by erg10 [SPBC215_09c]. KEGG R00238.
- H(+) + malonyl-CoA(5-) + ADP + phosphate ⇌ acetyl-CoA(4-) + ATP + bicarbonate in the intracellular. Acetyl-CoA:carbon-dioxide ligase (ADP-forming) (EC 6.4.1.2), encoded by cut6 [SPAC56E4_04c]. KEGG R00742.
- H(+) + CoA + 3-hydroxypropanoate ⇌ 3-hydroxypropanoyl-CoA(4-) + H2O in the intracellular. R03158 (EC 3.1.2.4), encoded by snr1 [SPBC2D10_09]. KEGG R03158.
- 3-oxopropanoate + L-glutamate ⇌ beta-alanine zwitterion + 2-oxoglutarate in the intracellular. beta-alanine:2-oxoglutarate aminotransferase (EC 2.6.1.19, 2.6.1.55), encoded by uga1 [SPAC19D5_07]. KEGG R00908.
- 3-oxopropanoate + L-alanine zwitterion ⇌ beta-alanine zwitterion + pyruvate in the intracellular. L-Alanine:3-oxopropanoate aminotransferase (EC 2.6.1.18), encoded by uga1 [SPAC19D5_07]. KEGG R00907.
- H(+) + AMP + propionyl-CoA(4-) ⇌ CoA + propanoyl-AMP(1-) in the intracellular. Propionyladenylate:CoA propionyltransferase (EC 6.2.1.1, 6.2.1.17), encoded by acs1 [SPCC191_02c]. KEGG R00926.
- H(+) + ATP + propionate ⇌ diphosphate(3-) + propanoyl-AMP(1-) in the intracellular. ATP:propanoate adenylyltransferase (EC 2.8.3.1, 6.2.1.1, 6.2.1.17), encoded by acs1 [SPCC191_02c]. KEGG R01354.
- NH4(+) + 2-oxobutanoate ⇌ 1-aminocyclopropanecarboxylic acid zwitterion + H2O in the intracellular. 1-aminocyclopropane-1-carboxylate aminohydrolase (isomerizing) (EC 3.5.99.7), encoded by SPOM_SPAC922.03 [SPAC922_03]. KEGG R00997.
- H(+) + NADH(2-) + 2-oxobutanoate ⇌ 2-hydroxybutyrate + NAD(+) in the intracellular. 2-Hydroxybutyrate:NAD+ oxidoreductase (EC 1.1.1.27), encoded by SPOM_SPAC186.08C [SPAC186_08c]. KEGG R01000.
- ADP + phosphate + succinyl-CoA(5-) ⇌ CoA + succinate(2-) + ATP in the intracellular. Succinate:CoA ligase (ADP-forming) (EC 6.2.1.4, 6.2.1.5), encoded by SPOM_SPAC16E8.17C [SPAC16E8_17c] or lsc2 [SPCC1620_08]. KEGG R00405.
- H(+) + CoA + succinate(2-) + GTP ⇌ GDP(2-) + phosphate + succinyl-CoA(5-) in the intracellular. Succinate:CoA ligase (GDP-forming) (EC 6.2.1.4), encoded by SPOM_SPAC16E8.17C [SPAC16E8_17c] or lsc2 [SPCC1620_08]. KEGG R00432.

Genes: SPOM_SPAC16E8.17C, lsc2, erg10, snr1, uga1, cut6, acs1, SPOM_SPAC922.03, SPOM_SPAC186.08C